# Viral life cycle - HIV-1 - Bifidobacterium adolescentis JCM 19861
KEGG pathway bfj03250
Organism: Bifidobacterium adolescentis JCM 19861 (Prokaryotes > Bacteria > Actinomycetota > Bifidobacterium)
Derived from the reference map by orthology, which does not show that the pathway is active here.
Class: Genetic Information Processing > Information processing in viruses

## Genes
* B19861_12220: peptidylprolyl isomerase [K03767; EC 5.2.1.8]
